Gut microbiome atlas model msp_0745: Propanoate metabolism
Organism: Lachnospiraceae bacterium UBA7096 (metagenomic species pangenome msp_0745)
11 reactions.
The model file names no subsystems; reactions are grouped by the subsystem or pathway that their identifiers have in BiGG, VMH, KEGG or MetaCyc, so a group may be only a fragment of its pathway.

reaction | equation | compartment | EC | gene rule | PMID
2-Hydroxybutyrate:NAD+ oxidoreductase | NADH + H+ + 2-Oxobutyrate => NAD + 2-Hydroxybutyrate | cytosol | 1.1.1.27 | - | -
Glycerone-phosphate phospho-lyase | Glycerone-phosphate => Phosphate + H+ + 2-Oxopropanal | cytosol | 4.2.3.3 | - | -
Acetoacetyl-CoA:acetate CoA-transferase | Acetate + Acetoacetyl-CoA <=> Acetyl-CoA + Acetoacetate | cytosol | 2.8.3.8 | - | -
Propane-1,2-diol:NAD+ oxidoreductase | NADH + H+ + L-Lactaldehyde => NAD + 1,2-Propanediol | cytosol | 1.1.1.77 | - | -
Lactoyl-CoA hydro-lyase | Lactoyl-CoA <=> H2O + Acrylyl-CoA | cytosol | 4.2.1.54 | - | -
Propanoyl-CoA:(acceptor) 2,3-oxidoreductase | Propionyl-CoA + Electron-transferring flavoprotein <=> Acrylyl-CoA + Reduced electron-transferring flavoprotein | cytosol | 1.3.99.3 | - | -
Acetyl-CoA:formate C-acetyltransferase | CoA + 2-Oxobutyrate => Formate + Propionyl-CoA | cytosol | 2.3.1.54 | - | -
acetyl-CoA:phosphate acetyltransferase | Phosphate + H+ + Propionyl-CoA <=> CoA + Propionyl phosphate | cytosol | 2.3.1.8 | - | -
ATP:acetate phosphotransferase | ADP + Propionyl phosphate => ATP + H+ + Propionate | cytosol | 2.7.2.1, 2.7.2.15 | - | -
Acetyl-CoA:propanoate CoA-transferase | Propionate + Lactoyl-CoA <=> Propionyl-CoA + L-Lactate | cytosol | 2.8.3.1 | - | -
2-oxobutanoate:ferredoxin 2-oxidoreductase (CoA-propanoylating) | CoA + 2-Oxobutyrate + 2 Oxidizedferredoxin <=> CO2 + 2 H+ + Propionyl-CoA + 2 Reducedferredoxin | cytosol | 1.2.7.1, 1.2.7.2 | - | -